Cholesterol metabolism in an organism or community that the file does not name (part 1 of 2)
Subsystem of universal_model_io (krotlkpt/D_glgC_FBA), a genome-scale metabolic model of an organism or community that the file does not name. It holds 243 reactions.
The model file names no subsystems; reactions are grouped by the subsystem or pathway that their identifiers have in BiGG, VMH, KEGG or MetaCyc, so a group may be only a fragment of its pathway.

1. Cytochrome P450 lanosterol 14 alpha demethylase  NADP (LNS14DM)
   2 H+ + Lanosterol C30H50O + 3 Nicotinamide adenine dinucleotide phosphate - reduced + 3 O2 -> 4 4 dimethylcholesta 8 14 24 trienol C29H46O + Formate + 4 H2O + 3 Nicotinamide adenine dinucleotide phosphate  (cytosol)

2. C-4 sterol methyl oxidase (4,4-dimethylzymosterol) (C4STMO1r)
   4 4 dimethylzymosterol C29H48O + 3 H+ + 3 Nicotinamide adenine dinucleotide phosphate - reduced + 3 O2 -> 4 Methylzymosterol intermediate 1 C29H46O3 + 4 H2O + 3 Nicotinamide adenine dinucleotide phosphate  (endoplasmic reticulum)

3. C-3 sterol dehydrogenase (4-methylzymosterol) (C3STDH1r), EC 5.3.3.1
   4 Methylzymosterol intermediate 1 C29H46O3 + Nicotinamide adenine dinucleotide -> 4 Methylzymosterol intermediate 2 C28H44O + CO2 + H+ + Nicotinamide adenine dinucleotide - reduced  (endoplasmic reticulum)

4. C-4 methyl sterol oxidase (C4STMO2Pr)
   4 Methylzymosterol intermediate 2 C28H44O + Nicotinamide adenine dinucleotide phosphate + O2 -> CO2 + H+ + Nicotinamide adenine dinucleotide phosphate - reduced + Zymosterol intermediate 2 C27H42O  (endoplasmic reticulum)

5. C-3 sterol keto reductase (zymosterol) (C3STKR2r)
   H+ + Nicotinamide adenine dinucleotide phosphate - reduced + Zymosterol intermediate 2 C27H42O -> Nicotinamide adenine dinucleotide phosphate + Zymosterol C27H44O  (endoplasmic reticulum)

6. 24-dehydrocholesterol reductase [Precursor] (DHCR241r)
   Flavin adenine dinucleotide reduced + Zymosterol C27H44O -> Flavin adenine dinucleotide oxidized + 5alpha-cholest-8-en-3beta-ol  (endoplasmic reticulum)

7. 3-beta-hydroxysteroid-delta(8),delta(7)-isomerase (EBP2r), EC 5.3.3.5
   5alpha-cholest-8-en-3beta-ol -> 5alpha-Cholest-7-en-3beta-ol  (endoplasmic reticulum)

8. Lathosterol oxidase (LSTO2r), EC 1.14.21.6
   H+ + 5alpha-Cholest-7-en-3beta-ol + Nicotinamide adenine dinucleotide phosphate - reduced + O2 -> Cholesta-5,7-dien-3beta-ol + 2 H2O + Nicotinamide adenine dinucleotide phosphate  (endoplasmic reticulum)

9. 7-dehydrocholesterol reductase (DHCR72r), EC 1.3.1.21
   Cholesta-5,7-dien-3beta-ol + H+ + Nicotinamide adenine dinucleotide phosphate - reduced -> Chsterol c + Nicotinamide adenine dinucleotide phosphate  (endoplasmic reticulum)

10. Sterol O-acyltransferase (acyl-Coenzyme A: cholesterol acyltransferase) 1 (SOAT11r)
   R group 1 Coenzyme A homo sapiens + Chsterol c -> Coenzyme A + Cholesterol ester  (endoplasmic reticulum)

11. Acyl Coenzyme A:Cholesterol O-Acyltransferase (HMR_3625)
   Chsterol c + Dodecanoyl-CoA (n-C12:0CoA) -> Cholest-5-En-3Beta-Yl Dodecanoate + Coenzyme A  (endoplasmic reticulum)

12. Steryl-Ester Acylhydrolase (HMR_3684)
   Cholest-5-En-3Beta-Yl Dodecanoate + H2O -> Chsterol c + Dodecanoate (n-C12:0) + H+  (endoplasmic reticulum)

13. Acyl Coenzyme A:Cholesterol O-Acyltransferase (HMR_3626)
   Tridecanoyl Coenzyme A + Chsterol c -> Cholesterol-Ester-Tridec + Coenzyme A  (endoplasmic reticulum)

14. Steryl-Ester Acylhydrolase (HMR_3685)
   Cholesterol-Ester-Tridec + H2O -> Tridecanoic Acid + Chsterol c + H+  (endoplasmic reticulum)

15. Acyl Coenzyme A:Cholesterol O-Acyltransferase (HMR_3631)
   Chsterol c + Pentadecanoyl Coenzyme A -> Cholest-5-En-3B-Yl (Pentadecanoate) + Coenzyme A  (endoplasmic reticulum)

16. Steryl-Ester Acylhydrolase (HMR_3690)
   Cholest-5-En-3B-Yl (Pentadecanoate) + H2O -> Chsterol c + H+ + Pentadecanoate C150 C15H29O2  (endoplasmic reticulum)

17. Acyl Coenzyme A:Cholesterol O-Acyltransferase (HMR_3637)
   9Z-Heptadecenoyl Coenzyme A + Chsterol c -> Cholesterol-Ester-9-Heptade + Coenzyme A  (endoplasmic reticulum)

18. Steryl-Ester Acylhydrolase (HMR_3696)
   Cholesterol-Ester-9-Heptade + H2O -> 9Z-Heptadecenoic Acid + Chsterol c + H+  (endoplasmic reticulum)

19. Acyl Coenzyme A:Cholesterol O-Acyltransferase (HMR_3640)
   Chsterol c + Vaccenyl coenzyme A -> Cholesterol-Ester-Cis-Vac + Coenzyme A  (endoplasmic reticulum)

20. Steryl-Ester Acylhydrolase (HMR_3699)
   Cholesterol-Ester-Cis-Vac + H2O -> Chsterol c + H+ + Vaccenic acid  (endoplasmic reticulum)

21. Acyl Coenzyme A:Cholesterol O-Acyltransferase (HMR_3645)
   Nonadecanoyl Coenzyme A + Chsterol c -> Cholest-5-En-3Beta-Yl Nonadecanoate + Coenzyme A  (endoplasmic reticulum)

22. Steryl-Ester Acylhydrolase (HMR_3704)
   Cholest-5-En-3Beta-Yl Nonadecanoate + H2O -> Nonadecanoic Acid + Chsterol c + H+  (endoplasmic reticulum)

23. Acyl Coenzyme A:Cholesterol O-Acyltransferase (HMR_3646)
   Arachidyl coenzyme A + Chsterol c -> Cholest-5-En-3Beta-Yl Eicosanoate + Coenzyme A  (endoplasmic reticulum)

24. Steryl-Ester Acylhydrolase (HMR_3705)
   Cholest-5-En-3Beta-Yl Eicosanoate + H2O -> Arachidic acid + Chsterol c + H+  (endoplasmic reticulum)

25. Acyl Coenzyme A:Cholesterol O-Acyltransferase (HMR_3647)
   13Z-Eicosenoyl Coenzyme A + Chsterol c -> Cholesterol-Ester-13-Eicose + Coenzyme A  (endoplasmic reticulum)

26. Steryl-Ester Acylhydrolase (HMR_3706)
   Cholesterol-Ester-13-Eicose + H2O -> 13Z-Eicosenoic Acid + Chsterol c + H+  (endoplasmic reticulum)

27. Acyl Coenzyme A:Cholesterol O-Acyltransferase (HMR_3649)
   9Z-Eicosenoyl Coenzyme A + Chsterol c -> Cholesterol-Ester-9-Eicose + Coenzyme A  (endoplasmic reticulum)

28. Steryl-Ester Acylhydrolase (HMR_3708)
   Cholesterol-Ester-9-Eicose + H2O -> 9Z-Eicosenoic Acid + Chsterol c + H+  (endoplasmic reticulum)

29. Acyl Coenzyme A:Cholesterol O-Acyltransferase (HMR_3651)
   5Z,8Z,11Z-Eicosatrienoyl Coenzyme A + Chsterol c -> Cholesterol-Ester-5,8,11-Eico + Coenzyme A  (endoplasmic reticulum)

30. Steryl-Ester Acylhydrolase (HMR_3710)
   Cholesterol-Ester-5,8,11-Eico + H2O -> 5Z,8Z,11Z-Eicosatrienoic Acid + Chsterol c  (endoplasmic reticulum)

31. Acyl Coenzyme A:Cholesterol O-Acyltransferase (HMR_3658)
   Chsterol c + Nervonyl coenzyme A -> Cholest-5-En-3Beta-Yl (15Z-Tetracosenoate) + Coenzyme A  (endoplasmic reticulum)

32. Steryl-Ester Acylhydrolase (HMR_3717)
   Cholest-5-En-3Beta-Yl (15Z-Tetracosenoate) + H2O -> Chsterol c + H+ + Nervonic acid  (endoplasmic reticulum)

33. Acyl Coenzyme A:Cholesterol O-Acyltransferase (HMR_3660)
   17Z-Hexacosenoyl Coenzyme A + Chsterol c -> Cholesterol-Ester-Hexecose + Coenzyme A  (endoplasmic reticulum)

34. Steryl-Ester Acylhydrolase (HMR_3719)
   Cholesterol-Ester-Hexecose + H2O -> 17Z-Hexacosenoic Acid + Chsterol c + H+  (endoplasmic reticulum)

35. Acyl Coenzyme A:Cholesterol O-Acyltransferase (HMR_3662)
   Chsterol c + Stearidonyl coenzyme A -> Cholesterol-Ester-6,9,12,15-Octa + Coenzyme A  (endoplasmic reticulum)

36. Steryl-Ester Acylhydrolase (HMR_3721)
   Cholesterol-Ester-6,9,12,15-Octa + H2O -> Chsterol c + H+ + Stearidonic acid C18:4, n-3  (endoplasmic reticulum)

37. Acyl Coenzyme A:Cholesterol O-Acyltransferase (HMR_3663)
   Chsterol c + Eicosatetranoyl coenzyme A -> Cholesterol-Ester-8,11,14,17-Eico + Coenzyme A  (endoplasmic reticulum)

38. Steryl-Ester Acylhydrolase (HMR_3722)
   Cholesterol-Ester-8,11,14,17-Eico + H2O -> Chsterol c + Eicosatetranoic acid + H+  (endoplasmic reticulum)

39. Acyl Coenzyme A:Cholesterol O-Acyltransferase (HMR_3664)
   Chsterol c + Timnodonyl coenzyme A -> Cholest-5-En-3Beta-Yl (5Z,8Z,11Z,14Z,17Z-Eicosapentaenoate) + Coenzyme A  (endoplasmic reticulum)

40. Steryl-Ester Acylhydrolase (HMR_3723)
   Cholest-5-En-3Beta-Yl (5Z,8Z,11Z,14Z,17Z-Eicosapentaenoate) + H2O -> Chsterol c + H+ + Timnodonic acid C20:5, n-3  (endoplasmic reticulum)

41. Acyl Coenzyme A:Cholesterol O-Acyltransferase (HMR_3669)
   11Z,14Z,17Z-Eicosatrienoyl Coenzyme A + Chsterol c -> Cholesterol-Ester-11,14,17-Eico + Coenzyme A  (endoplasmic reticulum)

42. Steryl-Ester Acylhydrolase (HMR_3728)
   Cholesterol-Ester-11,14,17-Eico + H2O -> 11Z,14Z,17Z-Eicosatrienoic Acid + Chsterol c + H+  (endoplasmic reticulum)

43. Acyl Coenzyme A:Cholesterol O-Acyltransferase (HMR_3678)
   Chsterol c + Tetracosatetraenoyl coenzyme A -> Cholesterol-Ester-9,12,15,18-Tetraco + Coenzyme A  (endoplasmic reticulum)

44. Steryl-Ester Acylhydrolase (HMR_3737)
   Cholesterol-Ester-9,12,15,18-Tetraco + H2O -> Chsterol c + H+ + Tetracosatetraenoic acid n-6  (endoplasmic reticulum)

45. Acyl Coenzyme A:Cholesterol O-Acyltransferase (HMR_3679)
   Chsterol c + Tetracosapentaenoyl coenzyme A, n-6 -> Cholesterol-Ester-6,9,12,15,18-Tetraco + Coenzyme A  (endoplasmic reticulum)

46. Steryl-Ester Acylhydrolase (HMR_3738)
   Cholesterol-Ester-6,9,12,15,18-Tetraco + H2O -> Chsterol c + H+ + Tetracosapentaenoic acid, n-6  (endoplasmic reticulum)

47. Acyl Coenzyme A:Cholesterol O-Acyltransferase (HMR_3681)
   Cis,cis-11,14-eicosadienoyl-CoA + Chsterol c -> Cholest-5-En-3Beta-Yl (11Z,14Z-Eicosadienoate) + Coenzyme A  (endoplasmic reticulum)

48. Steryl-Ester Acylhydrolase (HMR_3740)
   Cholest-5-En-3Beta-Yl (11Z,14Z-Eicosadienoate) + H2O -> 11Z,14Z-Eicosadienoic Acid + Chsterol c + H+  (endoplasmic reticulum)

49. Acyl Coenzyme A:Cholesterol O-Acyltransferase (HMR_3682)
   13Z,16Z-Docosadienoyl Coenzyme A + Chsterol c -> Cholest-5-En-3Beta-Yl (13Z,16Z-Docosadienoate) + Coenzyme A  (endoplasmic reticulum)

50. Steryl-Ester Acylhydrolase (HMR_3741)
   Cholest-5-En-3Beta-Yl (13Z,16Z-Docosadienoate) + H2O -> 13Z,16Z-Docosadienoic Acid + Chsterol c + H+  (endoplasmic reticulum)

51. Sterol O-acyltransferase (acyl-Coenzyme A: cholesterol acyltransferase) 1 (SOAT12r)
   R group 2 Coenzyme A homo sapiens + Chsterol c -> Coenzyme A + Cholesterol ester  (endoplasmic reticulum)

52. Sterol O-acyltransferase (acyl-Coenzyme A: cholesterol acyltransferase) 1 (SOAT11r_cho)
   R group 1 Coenzyme A + Chsterol c -> Coenzyme A + Cholesterol ester  (endoplasmic reticulum)

53. Sterol O-acyltransferase (acyl-Coenzyme A: cholesterol acyltransferase) 1 (SOAT12r_cho)
   R group 2 Coenzyme A + Chsterol c -> Coenzyme A + Cholesterol ester  (endoplasmic reticulum)

54. Acyl Coenzyme A:Cholesterol O-Acyltransferase (HMR_3627)
   Chsterol c + Tetradecanoyl-CoA (n-C14:0CoA) -> Cholest-5-En-3Beta-Yl Tetradecanoate + Coenzyme A  (endoplasmic reticulum)

55. Steryl-Ester Acylhydrolase (HMR_3686)
   Cholest-5-En-3Beta-Yl Tetradecanoate + H2O -> Chsterol c + H+ + Tetradecanoate (n-C14:0)  (endoplasmic reticulum)

56. Acyl Coenzyme A:Cholesterol O-Acyltransferase (HMR_3628)
   9E-Tetradecenoyl Coenzyme A + Chsterol c -> Cholest-5-En-3B-Yl (9Z-Tetradecenoate) + Coenzyme A  (endoplasmic reticulum)

57. Steryl-Ester Acylhydrolase (HMR_3687)
   Cholest-5-En-3B-Yl (9Z-Tetradecenoate) + H2O -> Chsterol c + H+ + Tetradecenoate (n-C14:1)  (endoplasmic reticulum)

58. Acyl Coenzyme A:Cholesterol O-Acyltransferase (HMR_3629)
   Cis-Myrist-7-Enoyl Coenzyme A + Chsterol c -> Cholesterol-Ester-7-Tetrade + Coenzyme A  (endoplasmic reticulum)

59. Steryl-Ester Acylhydrolase (HMR_3688)
   Cholesterol-Ester-7-Tetrade + H2O -> 7Z-Tetradecenoic Acid + Chsterol c + H+  (endoplasmic reticulum)

60. Acyl Coenzyme A:Cholesterol O-Acyltransferase (HMR_3630)
   5Z-Tetradecenoyl Coenzyme A + Chsterol c -> Cholesterol-Ester-5-Tetra + Coenzyme A  (endoplasmic reticulum)

61. Steryl-Ester Acylhydrolase (HMR_3689)
   Cholesterol-Ester-5-Tetra + H2O -> 5Z-Tetradecenoic Acid + Chsterol c + H+  (endoplasmic reticulum)

62. Acyl Coenzyme A:Cholesterol O-Acyltransferase (HMR_3633)
   7Z-Hexadecenoyl Coenzyme A + Chsterol c -> Cholesterol-Ester-7-Hexa + Coenzyme A  (endoplasmic reticulum)

63. Steryl-Ester Acylhydrolase (HMR_3692)
   Cholesterol-Ester-7-Hexa + H2O -> 7Z-Hexadecenoic Acid + Chsterol c + H+  (endoplasmic reticulum)

64. Acyl Coenzyme A:Cholesterol O-Acyltransferase (HMR_3635)
   Chsterol c + Heptadecanoyl coa -> Cholest-5-En-3B-Yl (Heptadecanoate) + Coenzyme A  (endoplasmic reticulum)

65. Steryl-Ester Acylhydrolase (HMR_3694)
   Cholest-5-En-3B-Yl (Heptadecanoate) + H2O -> Chsterol c + H+ + Heptadecanoate C170 C17H33O2  (endoplasmic reticulum)

66. Acyl Coenzyme A:Cholesterol O-Acyltransferase (HMR_3636)
   10Z-Heptadecenoyl Coenzyme A + Chsterol c -> Cholest-5-En-3B-Yl (9Z-Heptadecenoate) + Coenzyme A  (endoplasmic reticulum)

67. Steryl-Ester Acylhydrolase (HMR_3695)
   Cholest-5-En-3B-Yl (9Z-Heptadecenoate) + H2O -> 10Z-Heptadecenoic Acid + Chsterol c + H+  (endoplasmic reticulum)

68. Acyl Coenzyme A:Cholesterol O-Acyltransferase (HMR_3639)
   13Z-Octadecenoyl Coenzyme A + Chsterol c -> Cholesterol-Ester-13-Octade + Coenzyme A  (endoplasmic reticulum)

69. Steryl-Ester Acylhydrolase (HMR_3698)
   Cholesterol-Ester-13-Octade + H2O -> 13Z-Octadecenoic Acid + Chsterol c + H+  (endoplasmic reticulum)

70. Acyl Coenzyme A:Cholesterol O-Acyltransferase (HMR_3642)
   9E-Octadecenoic Acid + Chsterol c -> Cholesterol-Ester-9-Octa + Coenzyme A  (endoplasmic reticulum)

71. Steryl-Ester Acylhydrolase (HMR_3701)
   Cholesterol-Ester-9-Octa + H2O -> Chsterol c + Elaidic acid + H+  (endoplasmic reticulum)

72. Acyl Coenzyme A:Cholesterol O-Acyltransferase (HMR_3644)
   Chsterol c + Linoelaidyl coenzyme A -> Cholesterol-Ester-6,9-Octa + Coenzyme A  (endoplasmic reticulum)

73. Steryl-Ester Acylhydrolase (HMR_3703)
   Cholesterol-Ester-6,9-Octa + H2O -> Chsterol c + H+ + Linoelaidic acid (all trans C18:2)  (endoplasmic reticulum)

74. Acyl Coenzyme A:Cholesterol O-Acyltransferase (HMR_3648)
   11-cis-eicosenoyl-CoA + Chsterol c -> Cholest-5-En-3Beta-Yl (11Z-Eicosenoate) + Coenzyme A  (endoplasmic reticulum)

75. Steryl-Ester Acylhydrolase (HMR_3707)
   Cholest-5-En-3Beta-Yl (11Z-Eicosenoate) + H2O -> 11-cis-eicosenoate + Chsterol c + H+  (endoplasmic reticulum)

76. Acyl Coenzyme A:Cholesterol O-Acyltransferase (HMR_3650)
   8Z,11Z-Eicosadienoyl Coenzyme A + Chsterol c -> Cholesterol-Ester-8,11-Eico + Coenzyme A  (endoplasmic reticulum)

77. Steryl-Ester Acylhydrolase (HMR_3709)
   Cholesterol-Ester-8,11-Eico + H2O -> 8Z,11Z-Eicosadienoic Acid + Chsterol c + H+  (endoplasmic reticulum)

78. Acyl Coenzyme A:Cholesterol O-Acyltransferase (HMR_3652)
   Heneicosanoyl Coenzyme A + Chsterol c -> Cholesterol-Ester-Heneico + Coenzyme A  (endoplasmic reticulum)

79. Steryl-Ester Acylhydrolase (HMR_3711)
   Cholesterol-Ester-Heneico + H2O -> Heneicosanoic Acid + Chsterol c + H+  (endoplasmic reticulum)

80. Acyl Coenzyme A:Cholesterol O-Acyltransferase (HMR_3653)
   Chsterol c + Docosanoyl Coenzyme A -> Cholest-5-En-3Beta-Yl Docosanoate + Coenzyme A  (endoplasmic reticulum)

81. Steryl-Ester Acylhydrolase (HMR_3712)
   Cholest-5-En-3Beta-Yl Docosanoate + H2O -> Chsterol c + Behenate, Docosanoate + H+  (endoplasmic reticulum)

82. Acyl Coenzyme A:Cholesterol O-Acyltransferase (HMR_3654)
   Cis-13-docosenoyl-CoA + Chsterol c -> Cholest-5-En-3B-Yl (13Z-Docosenoate) + Coenzyme A  (endoplasmic reticulum)

83. Steryl-Ester Acylhydrolase (HMR_3713)
   Cholest-5-En-3B-Yl (13Z-Docosenoate) + H2O -> Chsterol c + 13Z)-13-docosenoic acid + H+  (endoplasmic reticulum)

84. Acyl Coenzyme A:Cholesterol O-Acyltransferase (HMR_3655)
   11Z-Docosenoyl Coenzyme A + Chsterol c -> Cholesterol-Ester-11-Docose + Coenzyme A  (endoplasmic reticulum)

85. Steryl-Ester Acylhydrolase (HMR_3714)
   Cholesterol-Ester-11-Docose + H2O -> 11Z-Docosenoic Acid + Chsterol c + H+  (endoplasmic reticulum)

86. Acyl Coenzyme A:Cholesterol O-Acyltransferase (HMR_3656)
   Tricosanoyl Coenzyme A + Chsterol c -> Cholesterol-Ester-Trico + Coenzyme A  (endoplasmic reticulum)

87. Steryl-Ester Acylhydrolase (HMR_3715)
   Cholesterol-Ester-Trico + H2O -> Tricosanoic Acid + Chsterol c + H+  (endoplasmic reticulum)

88. Acyl Coenzyme A:Cholesterol O-Acyltransferase (HMR_3657)
   Chsterol c + Tetracosanoyl CoA n C240CoA C45H78N7O17P3S -> Cholesterol-Ester-Tetraco + Coenzyme A  (endoplasmic reticulum)

89. Steryl-Ester Acylhydrolase (HMR_3716)
   Cholesterol-Ester-Tetraco + H2O -> Chsterol c + H+ + Lignoceric acid  (endoplasmic reticulum)

90. Acyl Coenzyme A:Cholesterol O-Acyltransferase (HMR_3659)
   Chsterol c + Hexacosanoyl CoA n C260CoA C47H82N7O17P3S -> Cholesterol-Ester-Hexacosa + Coenzyme A  (endoplasmic reticulum)

91. Steryl-Ester Acylhydrolase (HMR_3718)
   Cholesterol-Ester-Hexacosa + H2O -> Chsterol c + H+ + Hexacosanoate n C260 C26H51O2  (endoplasmic reticulum)

92. Acyl Coenzyme A:Cholesterol O-Acyltransferase (HMR_3665)
   Chsterol c + Clupanodonyl CoA -> Cholest-5-En-3Beta-Yl (7Z,10Z,13Z,16Z,19Z-Docosapentaenoate) + Coenzyme A  (endoplasmic reticulum)

93. Steryl-Ester Acylhydrolase (HMR_3724)
   Cholest-5-En-3Beta-Yl (7Z,10Z,13Z,16Z,19Z-Docosapentaenoate) + H2O -> Chsterol c + Clupanodonic acid + H+  (endoplasmic reticulum)

94. Acyl Coenzyme A:Cholesterol O-Acyltransferase (HMR_3666)
   Chsterol c + Tetracosapentaenoyl coenzyme A, n-3 -> Cholesterol-Ester-9,12,15,18,21-Tetra + Coenzyme A  (endoplasmic reticulum)

95. Steryl-Ester Acylhydrolase (HMR_3725)
   Cholesterol-Ester-9,12,15,18,21-Tetra + H2O -> Chsterol c + H+ + Tetracosapentaenoic acid, n-3  (endoplasmic reticulum)

96. Acyl Coenzyme A:Cholesterol O-Acyltransferase (HMR_3667)
   Chsterol c + Tetracosahexaenoyl coenzyme A -> Cholesterol-Ester-6,9,12,15,18,21-Tetra + Coenzyme A  (endoplasmic reticulum)

97. Steryl-Ester Acylhydrolase (HMR_3726)
   Cholesterol-Ester-6,9,12,15,18,21-Tetra + H2O -> Chsterol c + H+ + Tetracosahexaenoic acid, n-3  (endoplasmic reticulum)

98. Acyl Coenzyme A:Cholesterol O-Acyltransferase (HMR_3668)
   Cervonyl coenzyme A + Chsterol c -> Cholest-5-En-3Beta-Yl (4Z,7Z,10Z,13Z,16Z,19Z-Docosahexaenoate) + Coenzyme A  (endoplasmic reticulum)

99. Steryl-Ester Acylhydrolase (HMR_3727)
   Cholest-5-En-3Beta-Yl (4Z,7Z,10Z,13Z,16Z,19Z-Docosahexaenoate) + H2O -> Chsterol c + Cervonic acid, C22:6 n-3 + H+  (endoplasmic reticulum)

100. Acyl Coenzyme A:Cholesterol O-Acyltransferase (HMR_3670)
   13Z,16Z,19Z-Docosatrienoyl Coenzyme A + Chsterol c -> Cholesterol-Ester-13,16,19-Doco + Coenzyme A  (endoplasmic reticulum)

101. Steryl-Ester Acylhydrolase (HMR_3729)
   Cholesterol-Ester-13,16,19-Doco + H2O -> 13Z,16Z,19Z-Docosatrienoic Acid + Chsterol c + H+  (endoplasmic reticulum)

102. Acyl Coenzyme A:Cholesterol O-Acyltransferase (HMR_3675)
   Chsterol c + Dihomo-gamma-linolenyl coenzyme A -> Cholest-5-En-3Beta-Yl (8Z,11Z,14Z-Eicosatrienoate) + Coenzyme A  (endoplasmic reticulum)

103. Steryl-Ester Acylhydrolase (HMR_3734)
   Cholest-5-En-3Beta-Yl (8Z,11Z,14Z-Eicosatrienoate) + H2O -> Chsterol c + Dihomo-gamma-linolenic acid (n-6) + H+  (endoplasmic reticulum)

104. Acyl Coenzyme A:Cholesterol O-Acyltransferase (HMR_3677)
   Adrenyl coenzyme A + Chsterol c -> Cholest-5-En-3Beta-Yl (7Z,10Z,13Z,16Z-Docosatetraenoate) + Coenzyme A  (endoplasmic reticulum)

105. Steryl-Ester Acylhydrolase (HMR_3736)
   Cholest-5-En-3Beta-Yl (7Z,10Z,13Z,16Z-Docosatetraenoate) + H2O -> Adrenic acid + Chsterol c + H+  (endoplasmic reticulum)

106. Acyl Coenzyme A:Cholesterol O-Acyltransferase (HMR_3680)
   Chsterol c + Docosa-4,7,10,13,16-pentaenoyl coenzyme A -> Cholesterol-Ester-4,7,10,13,16-Docosa + Coenzyme A  (endoplasmic reticulum)

107. Steryl-Ester Acylhydrolase (HMR_3739)
   Cholesterol-Ester-4,7,10,13,16-Docosa + H2O -> Chsterol c + Docosa-4,7,10,13,16-pentaenoic acid (n-6) + H+  (endoplasmic reticulum)

108. Lanosterol D24-reductase Biosynthesis of steroids EC:1.3.1.72 (r0783)
   5alpha-Cholest-7-en-3beta-ol + Nicotinamide adenine dinucleotide phosphate -> 5alpha-Cholesta-7,24-dien-3beta-ol + H+ + Nicotinamide adenine dinucleotide phosphate - reduced  (endoplasmic reticulum)

109. Lathosterol oxidase (LSTO1r)
   5alpha-Cholesta-7,24-dien-3beta-ol + H+ + Nicotinamide adenine dinucleotide phosphate - reduced + O2 -> 7-Dehydrodesmosterol + 2 H2O + Nicotinamide adenine dinucleotide phosphate  (endoplasmic reticulum)

110. 7-dehydrocholesterol reductase (DHCR71r), EC 1.3.1.21
   7-Dehydrodesmosterol + H+ + Nicotinamide adenine dinucleotide phosphate - reduced -> Desmosterol; 3beta-cholesta-5,24-dien-3-ol + Nicotinamide adenine dinucleotide phosphate  (endoplasmic reticulum)

111. 24-dehydrocholesterol reductase [Precursor] (DHCR243r)
   Desmosterol; 3beta-cholesta-5,24-dien-3-ol + Flavin adenine dinucleotide reduced -> Chsterol c + Flavin adenine dinucleotide oxidized  (endoplasmic reticulum)

112. 24-dehydrocholesterol reductase [Precursor] (DHCR242r)
   5alpha-Cholesta-7,24-dien-3beta-ol + Flavin adenine dinucleotide reduced -> Flavin adenine dinucleotide oxidized + 5alpha-Cholest-7-en-3beta-ol  (endoplasmic reticulum)

113. 3-beta-hydroxysteroid-delta(8),delta(7)-isomerase (EBP1r), EC 5.3.3.5
   Zymosterol C27H44O -> 5alpha-Cholesta-7,24-dien-3beta-ol  (endoplasmic reticulum)

114. Delta24-sterol reductase Biosynthesis of steroids EC:1.3.1.72 (r1380)
   H+ + Nicotinamide adenine dinucleotide phosphate - reduced + Zymosterol C27H44O -> Nicotinamide adenine dinucleotide phosphate + 5alpha-cholest-8-en-3beta-ol  (endoplasmic reticulum)

115. C-4 methyl sterol oxidase (C4STMO2r)
   4 Methylzymosterol intermediate 2 C28H44O + Nicotinamide adenine dinucleotide + O2 -> CO2 + H+ + Nicotinamide adenine dinucleotide - reduced + Zymosterol intermediate 2 C27H42O  (endoplasmic reticulum)

116. C-3 sterol dehydrogenase (4-methylzymosterol) (C3STDH1Pr)
   4 Methylzymosterol intermediate 1 C29H46O3 + Nicotinamide adenine dinucleotide phosphate -> 4 Methylzymosterol intermediate 2 C28H44O + CO2 + H+ + Nicotinamide adenine dinucleotide phosphate - reduced  (endoplasmic reticulum)

117. Dimethylallyltranstransferase (DMATTx), EC 2.5.1.1
   Dimethylallyl diphosphate + Isopentenyl diphosphate -> Geranyl diphosphate + Diphosphate  (peroxisome)

118. Geranyltranstransferase (GRTTx), EC 2.5.1.10
   Geranyl diphosphate + Isopentenyl diphosphate -> Farnesyl diphosphate + Diphosphate  (peroxisome)

119. Hydroxymethylglutaryl CoA reductase (ir) (HMGCOARr), EC 1.1.1.34
   2 H+ + Hydroxymethylglutaryl CoA C27H39N7O20P3S + 2 Nicotinamide adenine dinucleotide phosphate - reduced -> Coenzyme A + R Mevalonate C6H11O4 + 2 Nicotinamide adenine dinucleotide phosphate  (endoplasmic reticulum)

120. Hydroxymethylglutaryl-CoA lyase (HMGLm), EC 4.1.3.4
   Hydroxymethylglutaryl CoA C27H39N7O20P3S -> Acetoacetate + Acetyl-CoA  (mitochondrion)

121. Acetoacetate:CoA ligase (AMP-forming) Butanoate metabolism EC:6.2.1.16 (r0321)
   Acetoacetate + ATP C10H12N5O13P3 + Coenzyme A -> Acetoacetyl-CoA + AMP C10H12N5O7P + Diphosphate  (mitochondrion)

122. Hydroxymethylglutaryl-CoA lyase (HMGLx), EC 4.1.3.4
   Hydroxymethylglutaryl CoA C27H39N7O20P3S -> Acetoacetate + Acetyl-CoA  (peroxisome)

123. Acetyl-CoA:acetyl-CoA C-acetyltransferase (ACACT1x), EC 2.3.1.9
   2 Acetyl-CoA -> Acetoacetyl-CoA + Coenzyme A  (peroxisome)

124. Cytochrome P450 lanosterol 14-alpha-demethylase (LNS14DMr)
   2 H+ + Lanosterol C30H50O + 3 Nicotinamide adenine dinucleotide phosphate - reduced + 3 O2 -> 4 4 dimethylcholesta 8 14 24 trienol C29H46O + Formate + 4 H2O + 3 Nicotinamide adenine dinucleotide phosphate  (endoplasmic reticulum)

125. Cholesterol monooxygenase (P450SCC1m), EC 1.14.15.6
   Chsterol c + H+ + Nicotinamide adenine dinucleotide phosphate - reduced + O2 -> 20alpha-hydroxy cholesterol + H2O + Nicotinamide adenine dinucleotide phosphate  (mitochondrion)

126. Hydroxymethylglutaryl-CoA lyase (HMGLr), EC 4.1.3.4
   Hydroxymethylglutaryl CoA C27H39N7O20P3S -> Acetoacetate + Acetyl-CoA  (endoplasmic reticulum)

127. RE3134 (RE3134R)
   4,4-dimethylcholesta-8(9),14-dien-3beta-ol + H+ + Nicotinamide adenine dinucleotide phosphate - reduced -> 4,4-dimethylcholesta-8(9)-en-3beta-ol + Nicotinamide adenine dinucleotide phosphate  (endoplasmic reticulum)

128. (S)-3-Hydroxy-3-methylglutaryl-CoA acetoacetyl-CoA-lyase (CoA-acetylating) Synthesis and degradation of ketone bodies / Valine, leucine and isoleucine degradation / Butanoate metabolism EC:2.3.3.10 (r0463)
   Coenzyme A + H+ + Hydroxymethylglutaryl CoA C27H39N7O20P3S -> Acetoacetyl-CoA + Acetyl-CoA + H2O  (peroxisome)

129. RE2407C
   H+ + Lanosterol C30H50O + Nicotinamide adenine dinucleotide phosphate - reduced -> 24,25-Dihydrolanosterol + Nicotinamide adenine dinucleotide phosphate  (cytosol)

130. Sterol 14Alpha-Demethylase (HMR_1536)
   24,25-Dihydrolanosterol + H+ + Nicotinamide adenine dinucleotide phosphate - reduced + O2 -> 4,4-Dimethyl-14Alpha-Hydroxymethyl-5Alpha-Cholest-8-En-3Beta-Ol + H2O + Nicotinamide adenine dinucleotide phosphate  (cytosol)

131. Sterol 14Alpha-Demethylase (HMR_1538)
   4,4-Dimethyl-14Alpha-Hydroxymethyl-5Alpha-Cholest-8-En-3Beta-Ol + H+ + Nicotinamide adenine dinucleotide phosphate - reduced + O2 -> 4,4-Dimethyl-14Alpha-Formyl-5Alpha-Cholest-8-En-3Beta-Ol + 2 H2O + Nicotinamide adenine dinucleotide phosphate  (cytosol)

132. Sterol 14Alpha-Demethylase (HMR_1539)
   4,4-Dimethyl-14Alpha-Formyl-5Alpha-Cholest-8-En-3Beta-Ol + Nicotinamide adenine dinucleotide phosphate - reduced + O2 -> 4,4-Dimethyl-5Alpha-Cholesta-8,14-Dien-3Beta-Ol + Formate + H2O + Nicotinamide adenine dinucleotide phosphate  (cytosol)

133. Delta14-Sterol Reductase (HMR_1540)
   4,4-Dimethyl-5Alpha-Cholesta-8,14-Dien-3Beta-Ol + H+ + Nicotinamide adenine dinucleotide phosphate - reduced -> 4,4-dimethylcholesta-8(9)-en-3beta-ol + Nicotinamide adenine dinucleotide phosphate  (cytosol)

134. Methylsterol Monooxygenase (HMR_1543)
   4,4-dimethylcholesta-8(9)-en-3beta-ol + H+ + Nicotinamide adenine dinucleotide phosphate - reduced + O2 -> 4'-Hydroxymethyl-4'-Methyl-5'-Cholesta-8-En-3'-Ol + H2O + Nicotinamide adenine dinucleotide phosphate  (cytosol)

135. Methylsterol Monooxygenase (HMR_1544)
   4'-Hydroxymethyl-4'-Methyl-5'-Cholesta-8-En-3'-Ol + H+ + Nicotinamide adenine dinucleotide phosphate - reduced + O2 -> 4'-Formyl-4'-Methyl-5'-Cholesta-8-En-3'-Ol + 2 H2O + Nicotinamide adenine dinucleotide phosphate  (cytosol)

136. Methylsterol Monooxygenase (HMR_1545)
   4'-Formyl-4'-Methyl-5'-Cholesta-8-En-3'-Ol + H+ + Nicotinamide adenine dinucleotide phosphate - reduced + O2 -> 4'-Carboxy-4'-Methyl-5'-Cholesta-8-En-3'-Ol + H2O + Nicotinamide adenine dinucleotide phosphate  (cytosol)

137. 3Beta-Hydroxysteroid-4Alpha-Carboxylate 3-Dehydrogenase (Decarboxylating) (HMR_1546)
   4'-Carboxy-4'-Methyl-5'-Cholesta-8-En-3'-Ol + Nicotinamide adenine dinucleotide phosphate -> 4'-Methyl-5'-Cholesta-8-En-3-One + CO2 + H+ + Nicotinamide adenine dinucleotide phosphate - reduced  (cytosol)

138. 3Beta-Hydroxysteroid 3-Dehydrogenase (HMR_1547)
   4'-Methyl-5'-Cholesta-8-En-3-One + H+ + Nicotinamide adenine dinucleotide phosphate - reduced -> 4'-Methyl-Cholesta-8-Enol + Nicotinamide adenine dinucleotide phosphate  (cytosol)

139. Methylsterol Monooxygenase (HMR_1548)
   4'-Methyl-Cholesta-8-Enol + H+ + Nicotinamide adenine dinucleotide phosphate - reduced + O2 -> 4Alpha-Hydroxymethyl-5Alpha-Cholesta-8-En-3Beta-Ol + H2O + Nicotinamide adenine dinucleotide phosphate  (cytosol)